873533.3 (emmamglass/ProbioticsAndWomensHealth): Sphingolipid metabolism
Organism: Hoylesella oralis ATCC 33269
5 reactions and 15 genes.
The model file names no subsystems; reactions are grouped by the subsystem or pathway that their identifiers have in BiGG, VMH, KEGG or MetaCyc, so a group may be only a fragment of its pathway.
Gene identifiers with a prefix, such as bxy:BXY_26070, appear to be sequence matches in KEGG and can belong to other species.

1. Digalactosylceramide galactohydrolase (rxn33707_c), EC 3.2.1.22
   Digalactosylceramide + H2O <-> beta D-Galactose + Cerebroside  (cytosol)
   Genes: bxy:BXY_26070 or mrub:DEO27_002540

2. Acylneuraminyl hydrolase (rxn15443_c), EC 3.2.1.18
   5-acetamido-3,5-dideoxy-D-glycero-beta-D-galacto-non-2-ulopyranosonate + Cerebroside <-> GM4 + H2O  (cytosol)
   Genes: grw:FTO74_06220 or elt:FGE20_10510

3. Sulfatide sulfohydrolase (rxn06798_c), EC 3.1.6.1, 3.1.6.8
   Sulfatide + H2O <-> Sulfate + H+ + Cerebroside  (cytosol)
   Genes: wfu:AXE80_03305

4. R06099 (rxn15402_c), EC 3.2.1.23
   LacCer + H2O <-> Glucocerebroside + alpha-D-Galactose  (cytosol)
   Genes: pdt:Prede_0791 or lacs:H4075_15315 or cce:Ccel_1239 or peo:AS203_11260 or alus:STSP2_02529 or lrs:PX52LOC_03356 or tsc:TSC_c19250 or fls:GLV81_10835 or paee:R70331_08055

5. D-Glucosyl-N-acylsphingosine glucohydrolase (rxn15218_c), EC 3.2.1.45
   H2O + Glucocerebroside <-> Ceramide + ALPHA-D-GLUCOSE  (cytosol)
   Genes: dori:FH5T_06595

Genes: bxy:BXY_26070, mrub:DEO27_002540, pdt:Prede_0791, lacs:H4075_15315, cce:Ccel_1239, peo:AS203_11260, alus:STSP2_02529, lrs:PX52LOC_03356, tsc:TSC_c19250, fls:GLV81_10835, paee:R70331_08055, grw:FTO74_06220, elt:FGE20_10510, dori:FH5T_06595, wfu:AXE80_03305